Protein assembly in Homo sapiens
Subsystem of blankName (saracardoso/Metabolic_Models), a genome-scale metabolic model of Homo sapiens. It holds 24 reactions and 13 genes.

1. MAR05151
   1827 ATP + 13 glycyl-tRNA(gly) + 1828 H2O + 63 L-alanyl-tRNA(ala) + 27 L-arginyl-tRNA(arg) + 17 L-asparaginyl-tRNA(asn) + 36 L-aspartyl-tRNA(asp) + 35 L-cysteinyl-tRNA(cys) + 20 L-glutaminyl-tRNA(gln) + 62 L-glutamyl-tRNA(glu) + 16 L-histidyl-tRNA(his) + 9 L-isoleucyl-tRNA(ile) + 64 L-leucyl-tRNA(leu) + 60 L-lysyl-tRNA(lys) + 7 L-methionyl-tRNA(met) + 35 L-phenylalanyl-tRNA(phe) + 24 L-prolyl-tRNA(pro) + 28 L-seryl-tRNA(ser) + 29 L-threonyl-tRNA(thr) + 2 L-tryptophanyl-tRNA(trp) + 19 L-tyrosyl-tRNA(tyr) + 43 L-valyl-tRNA(val) → 1827 ADP + albumin + 2425 H+ + 1827 Pi + 63 tRNA(ala) + 27 tRNA(arg) + 17 tRNA(asn) + 36 tRNA(asp) + 35 tRNA(cys) + 20 tRNA(gln) + 62 tRNA(glu) + 13 tRNA(gly) + 16 tRNA(his) + 9 tRNA(ile) + 64 tRNA(leu) + 60 tRNA(lys) + 7 tRNA(met) + 35 tRNA(phe) + 24 tRNA(pro) + 28 tRNA(ser) + 29 tRNA(thr) + 2 tRNA(trp) + 19 tRNA(tyr) + 43 tRNA(val)  (cytosol)
   Genes: ALB Closed in the default model.

2. MAR05152
   1269 ATP + 16 glycyl-tRNA(gly) + 1270 H2O + 34 L-alanyl-tRNA(ala) + 16 L-arginyl-tRNA(arg) + 19 L-asparaginyl-tRNA(asn) + 25 L-aspartyl-tRNA(asp) + 3 L-cysteinyl-tRNA(cys) + 17 L-glutaminyl-tRNA(gln) + 29 L-glutamyl-tRNA(glu) + 9 L-histidyl-tRNA(his) + 20 L-isoleucyl-tRNA(ile) + 59 L-leucyl-tRNA(leu) + 26 L-lysyl-tRNA(lys) + 14 L-methionyl-tRNA(met) + 25 L-phenylalanyl-tRNA(phe) + 16 L-prolyl-tRNA(pro) + 30 L-seryl-tRNA(ser) + 29 L-threonyl-tRNA(thr) + 3 L-tryptophanyl-tRNA(trp) + 9 L-tyrosyl-tRNA(tyr) + 24 L-valyl-tRNA(val) → 1269 ADP + antichymotrypsin + 1680 H+ + 1269 Pi + 34 tRNA(ala) + 16 tRNA(arg) + 19 tRNA(asn) + 25 tRNA(asp) + 3 tRNA(cys) + 17 tRNA(gln) + 29 tRNA(glu) + 16 tRNA(gly) + 9 tRNA(his) + 20 tRNA(ile) + 59 tRNA(leu) + 26 tRNA(lys) + 14 tRNA(met) + 25 tRNA(phe) + 16 tRNA(pro) + 30 tRNA(ser) + 29 tRNA(thr) + 3 tRNA(trp) + 9 tRNA(tyr) + 24 tRNA(val)  (cytosol)
   Genes: SERPINA3 Closed in the default model.

3. MAR05153
   1254 ATP + 24 glycyl-tRNA(gly) + 1255 H2O + 26 L-alanyl-tRNA(ala) + 7 L-arginyl-tRNA(arg) + 19 L-asparaginyl-tRNA(asn) + 24 L-aspartyl-tRNA(asp) + 3 L-cysteinyl-tRNA(cys) + 18 L-glutaminyl-tRNA(gln) + 32 L-glutamyl-tRNA(glu) + 13 L-histidyl-tRNA(his) + 20 L-isoleucyl-tRNA(ile) + 51 L-leucyl-tRNA(leu) + 34 L-lysyl-tRNA(lys) + 10 L-methionyl-tRNA(met) + 27 L-phenylalanyl-tRNA(phe) + 19 L-prolyl-tRNA(pro) + 25 L-seryl-tRNA(ser) + 30 L-threonyl-tRNA(thr) + 3 L-tryptophanyl-tRNA(trp) + 6 L-tyrosyl-tRNA(tyr) + 27 L-valyl-tRNA(val) → 1254 ADP + antitrypsin + 1657 H+ + 1254 Pi + 26 tRNA(ala) + 7 tRNA(arg) + 19 tRNA(asn) + 24 tRNA(asp) + 3 tRNA(cys) + 18 tRNA(gln) + 32 tRNA(glu) + 24 tRNA(gly) + 13 tRNA(his) + 20 tRNA(ile) + 51 tRNA(leu) + 34 tRNA(lys) + 10 tRNA(met) + 27 tRNA(phe) + 19 tRNA(pro) + 25 tRNA(ser) + 30 tRNA(thr) + 3 tRNA(trp) + 6 tRNA(tyr) + 27 tRNA(val)  (cytosol)
   Genes: SERPINA1 Closed in the default model.

4. MAR05154
   13683 ATP + 207 glycyl-tRNA(gly) + 13684 H2O + 275 L-alanyl-tRNA(ala) + 150 L-arginyl-tRNA(arg) + 247 L-asparaginyl-tRNA(asn) + 233 L-aspartyl-tRNA(asp) + 25 L-cysteinyl-tRNA(cys) + 230 L-glutaminyl-tRNA(gln) + 298 L-glutamyl-tRNA(glu) + 115 L-histidyl-tRNA(his) + 285 L-isoleucyl-tRNA(ile) + 533 L-leucyl-tRNA(leu) + 357 L-lysyl-tRNA(lys) + 79 L-methionyl-tRNA(met) + 224 L-phenylalanyl-tRNA(phe) + 171 L-prolyl-tRNA(pro) + 392 L-seryl-tRNA(ser) + 300 L-threonyl-tRNA(thr) + 37 L-tryptophanyl-tRNA(trp) + 151 L-tyrosyl-tRNA(tyr) + 252 L-valyl-tRNA(val) → 13683 ADP + apoB100 + 18220 H+ + 13683 Pi + 275 tRNA(ala) + 150 tRNA(arg) + 247 tRNA(asn) + 233 tRNA(asp) + 25 tRNA(cys) + 230 tRNA(gln) + 298 tRNA(glu) + 207 tRNA(gly) + 115 tRNA(his) + 285 tRNA(ile) + 533 tRNA(leu) + 357 tRNA(lys) + 79 tRNA(met) + 224 tRNA(phe) + 171 tRNA(pro) + 392 tRNA(ser) + 300 tRNA(thr) + 37 tRNA(trp) + 151 tRNA(tyr) + 252 tRNA(val)  (cytosol)
   Genes: APOB Closed in the default model.

5. MAR05155
   372 ATP + 6 glycyl-tRNA(gly) + 373 H2O + 11 L-alanyl-tRNA(ala) + 9 L-arginyl-tRNA(arg) + L-asparaginyl-tRNA(asn) + 8 L-aspartyl-tRNA(asp) + 2 L-cysteinyl-tRNA(cys) + 7 L-glutaminyl-tRNA(gln) + 5 L-glutamyl-tRNA(glu) + L-histidyl-tRNA(his) + 4 L-isoleucyl-tRNA(ile) + 20 L-leucyl-tRNA(leu) + 4 L-lysyl-tRNA(lys) + 5 L-methionyl-tRNA(met) + 3 L-phenylalanyl-tRNA(phe) + 9 L-prolyl-tRNA(pro) + 8 L-seryl-tRNA(ser) + 6 L-threonyl-tRNA(thr) + 4 L-tyrosyl-tRNA(tyr) + 11 L-valyl-tRNA(val) → 372 ADP + apo-[ACP] + 496 H+ + 372 Pi + 11 tRNA(ala) + 9 tRNA(arg) + tRNA(asn) + 8 tRNA(asp) + 2 tRNA(cys) + 7 tRNA(gln) + 5 tRNA(glu) + 6 tRNA(gly) + tRNA(his) + 4 tRNA(ile) + 20 tRNA(leu) + 4 tRNA(lys) + 5 tRNA(met) + 3 tRNA(phe) + 9 tRNA(pro) + 8 tRNA(ser) + 6 tRNA(thr) + 4 tRNA(tyr) + 11 tRNA(val)  (cytosol) Closed in the default model.

6. MAR05156
   261 ATP + 3 glycyl-tRNA(gly) + 262 H2O + 3 L-alanyl-tRNA(ala) + L-arginyl-tRNA(arg) + L-asparaginyl-tRNA(asn) + 13 L-aspartyl-tRNA(asp) + L-cysteinyl-tRNA(cys) + 3 L-glutaminyl-tRNA(gln) + 9 L-glutamyl-tRNA(glu) + L-histidyl-tRNA(his) + 8 L-isoleucyl-tRNA(ile) + 10 L-leucyl-tRNA(leu) + 7 L-lysyl-tRNA(lys) + 5 L-methionyl-tRNA(met) + 3 L-phenylalanyl-tRNA(phe) + 5 L-prolyl-tRNA(pro) + 3 L-seryl-tRNA(ser) + L-threonyl-tRNA(thr) + 4 L-tyrosyl-tRNA(tyr) + 6 L-valyl-tRNA(val) → 261 ADP + 334 H+ + mitoApo-[ACP] + 261 Pi + 3 tRNA(ala) + tRNA(arg) + tRNA(asn) + 13 tRNA(asp) + tRNA(cys) + 3 tRNA(gln) + 9 tRNA(glu) + 3 tRNA(gly) + tRNA(his) + 8 tRNA(ile) + 10 tRNA(leu) + 7 tRNA(lys) + 5 tRNA(met) + 3 tRNA(phe) + 5 tRNA(pro) + 3 tRNA(ser) + tRNA(thr) + 4 tRNA(tyr) + 6 tRNA(val)  (cytosol) Closed in the default model.

7. MAR05157
   249 ATP + 3 glycyl-tRNA(gly) + 250 H2O + 5 L-alanyl-tRNA(ala) + 4 L-arginyl-tRNA(arg) + L-asparaginyl-tRNA(asn) + 4 L-aspartyl-tRNA(asp) + 3 L-glutaminyl-tRNA(gln) + 8 L-glutamyl-tRNA(glu) + 4 L-isoleucyl-tRNA(ile) + 12 L-leucyl-tRNA(leu) + 9 L-lysyl-tRNA(lys) + 2 L-methionyl-tRNA(met) + 4 L-phenylalanyl-tRNA(phe) + 4 L-prolyl-tRNA(pro) + 9 L-seryl-tRNA(ser) + 3 L-threonyl-tRNA(thr) + L-tryptophanyl-tRNA(trp) + 7 L-valyl-tRNA(val) → 249 ADP + apoC1 + 333 H+ + 249 Pi + 5 tRNA(ala) + 4 tRNA(arg) + tRNA(asn) + 4 tRNA(asp) + 3 tRNA(gln) + 8 tRNA(glu) + 3 tRNA(gly) + 4 tRNA(ile) + 12 tRNA(leu) + 9 tRNA(lys) + 2 tRNA(met) + 4 tRNA(phe) + 4 tRNA(pro) + 9 tRNA(ser) + 3 tRNA(thr) + tRNA(trp) + 7 tRNA(val)  (cytosol)
   Genes: APOC1 Closed in the default model.

8. MAR05158
   303 ATP + 5 glycyl-tRNA(gly) + 304 H2O + 7 L-alanyl-tRNA(ala) + 2 L-arginyl-tRNA(arg) + L-asparaginyl-tRNA(asn) + 4 L-aspartyl-tRNA(asp) + 8 L-glutaminyl-tRNA(gln) + 8 L-glutamyl-tRNA(glu) + L-isoleucyl-tRNA(ile) + 15 L-leucyl-tRNA(leu) + 6 L-lysyl-tRNA(lys) + 3 L-methionyl-tRNA(met) + 4 L-phenylalanyl-tRNA(phe) + 5 L-prolyl-tRNA(pro) + 9 L-seryl-tRNA(ser) + 10 L-threonyl-tRNA(thr) + L-tryptophanyl-tRNA(trp) + 5 L-tyrosyl-tRNA(tyr) + 7 L-valyl-tRNA(val) → 303 ADP + apoC2 + 400 H+ + 303 Pi + 7 tRNA(ala) + 2 tRNA(arg) + tRNA(asn) + 4 tRNA(asp) + 8 tRNA(gln) + 8 tRNA(glu) + 5 tRNA(gly) + tRNA(ile) + 15 tRNA(leu) + 6 tRNA(lys) + 3 tRNA(met) + 4 tRNA(phe) + 5 tRNA(pro) + 9 tRNA(ser) + 10 tRNA(thr) + tRNA(trp) + 5 tRNA(tyr) + 7 tRNA(val)  (cytosol)
   Genes: APOC2 Closed in the default model.

9. MAR05159
   297 ATP + 3 glycyl-tRNA(gly) + 298 H2O + 15 L-alanyl-tRNA(ala) + 4 L-arginyl-tRNA(arg) + 7 L-aspartyl-tRNA(asp) + 6 L-glutaminyl-tRNA(gln) + 5 L-glutamyl-tRNA(glu) + L-histidyl-tRNA(his) + 11 L-leucyl-tRNA(leu) + 6 L-lysyl-tRNA(lys) + 3 L-methionyl-tRNA(met) + 4 L-phenylalanyl-tRNA(phe) + 3 L-prolyl-tRNA(pro) + 12 L-seryl-tRNA(ser) + 5 L-threonyl-tRNA(thr) + 3 L-tryptophanyl-tRNA(trp) + 2 L-tyrosyl-tRNA(tyr) + 9 L-valyl-tRNA(val) → 297 ADP + apoC3 + 394 H+ + 297 Pi + 15 tRNA(ala) + 4 tRNA(arg) + 7 tRNA(asp) + 6 tRNA(gln) + 5 tRNA(glu) + 3 tRNA(gly) + tRNA(his) + 11 tRNA(leu) + 6 tRNA(lys) + 3 tRNA(met) + 4 tRNA(phe) + 3 tRNA(pro) + 12 tRNA(ser) + 5 tRNA(thr) + 3 tRNA(trp) + 2 tRNA(tyr) + 9 tRNA(val)  (cytosol)
   Genes: APOC3 Closed in the default model.

10. MAR05160
   8022 ATP + 262 glycyl-tRNA(gly) + 8023 H2O + 134 L-alanyl-tRNA(ala) + 134 L-arginyl-tRNA(arg) + 138 L-asparaginyl-tRNA(asn) + 176 L-aspartyl-tRNA(asp) + 48 L-cysteinyl-tRNA(cys) + 110 L-glutaminyl-tRNA(gln) + 186 L-glutamyl-tRNA(glu) + 62 L-histidyl-tRNA(his) + 104 L-isoleucyl-tRNA(ile) + 166 L-leucyl-tRNA(leu) + 154 L-lysyl-tRNA(lys) + 48 L-methionyl-tRNA(met) + 98 L-phenylalanyl-tRNA(phe) + 114 L-prolyl-tRNA(pro) + 278 L-seryl-tRNA(ser) + 182 L-threonyl-tRNA(thr) + 60 L-tryptophanyl-tRNA(trp) + 98 L-tyrosyl-tRNA(tyr) + 122 L-valyl-tRNA(val) → 8022 ADP + fibrinogen + 10622 H+ + 8022 Pi + 134 tRNA(ala) + 134 tRNA(arg) + 138 tRNA(asn) + 176 tRNA(asp) + 48 tRNA(cys) + 110 tRNA(gln) + 186 tRNA(glu) + 262 tRNA(gly) + 62 tRNA(his) + 104 tRNA(ile) + 166 tRNA(leu) + 154 tRNA(lys) + 48 tRNA(met) + 98 tRNA(phe) + 114 tRNA(pro) + 278 tRNA(ser) + 182 tRNA(thr) + 60 tRNA(trp) + 98 tRNA(tyr) + 122 tRNA(val)  (cytosol)
   Genes: FGA Closed in the default model.

11. MAR05161
   1218 ATP + 31 glycyl-tRNA(gly) + 1219 H2O + 30 L-alanyl-tRNA(ala) + 9 L-arginyl-tRNA(arg) + 21 L-asparaginyl-tRNA(asn) + 25 L-aspartyl-tRNA(asp) + 12 L-cysteinyl-tRNA(cys) + 17 L-glutaminyl-tRNA(gln) + 25 L-glutamyl-tRNA(glu) + 13 L-histidyl-tRNA(his) + 18 L-isoleucyl-tRNA(ile) + 31 L-leucyl-tRNA(leu) + 35 L-lysyl-tRNA(lys) + 5 L-methionyl-tRNA(met) + 8 L-phenylalanyl-tRNA(phe) + 21 L-prolyl-tRNA(pro) + 18 L-seryl-tRNA(ser) + 22 L-threonyl-tRNA(thr) + 8 L-tryptophanyl-tRNA(trp) + 21 L-tyrosyl-tRNA(tyr) + 36 L-valyl-tRNA(val) → 1218 ADP + 1618 H+ + haptoglobin + 1218 Pi + 30 tRNA(ala) + 9 tRNA(arg) + 21 tRNA(asn) + 25 tRNA(asp) + 12 tRNA(cys) + 17 tRNA(gln) + 25 tRNA(glu) + 31 tRNA(gly) + 13 tRNA(his) + 18 tRNA(ile) + 31 tRNA(leu) + 35 tRNA(lys) + 5 tRNA(met) + 8 tRNA(phe) + 21 tRNA(pro) + 18 tRNA(ser) + 22 tRNA(thr) + 8 tRNA(trp) + 21 tRNA(tyr) + 36 tRNA(val)  (cytosol) Closed in the default model.

12. MAR05162
   2430 ATP + 62 glycyl-tRNA(gly) + 2431 H2O + 37 L-alanyl-tRNA(ala) + 42 L-arginyl-tRNA(arg) + 40 L-asparaginyl-tRNA(asn) + 36 L-aspartyl-tRNA(asp) + 48 L-cysteinyl-tRNA(cys) + 31 L-glutaminyl-tRNA(gln) + 56 L-glutamyl-tRNA(glu) + 24 L-histidyl-tRNA(his) + 22 L-isoleucyl-tRNA(ile) + 48 L-leucyl-tRNA(leu) + 49 L-lysyl-tRNA(lys) + 11 L-methionyl-tRNA(met) + 21 L-phenylalanyl-tRNA(phe) + 69 L-prolyl-tRNA(pro) + 56 L-seryl-tRNA(ser) + 61 L-threonyl-tRNA(thr) + 19 L-tryptophanyl-tRNA(trp) + 30 L-tyrosyl-tRNA(tyr) + 48 L-valyl-tRNA(val) → 2430 ADP + 3239 H+ + 2430 Pi + plasminogen + 37 tRNA(ala) + 42 tRNA(arg) + 40 tRNA(asn) + 36 tRNA(asp) + 48 tRNA(cys) + 31 tRNA(gln) + 56 tRNA(glu) + 62 tRNA(gly) + 24 tRNA(his) + 22 tRNA(ile) + 48 tRNA(leu) + 49 tRNA(lys) + 11 tRNA(met) + 21 tRNA(phe) + 69 tRNA(pro) + 56 tRNA(ser) + 61 tRNA(thr) + 19 tRNA(trp) + 30 tRNA(tyr) + 48 tRNA(val)  (cytosol)
   Genes: PLG Closed in the default model.

13. MAR05163
   1866 ATP + 49 glycyl-tRNA(gly) + 1867 H2O + 42 L-alanyl-tRNA(ala) + 44 L-arginyl-tRNA(arg) + 25 L-asparaginyl-tRNA(asn) + 35 L-aspartyl-tRNA(asp) + 26 L-cysteinyl-tRNA(cys) + 26 L-glutaminyl-tRNA(gln) + 51 L-glutamyl-tRNA(glu) + 13 L-histidyl-tRNA(his) + 22 L-isoleucyl-tRNA(ile) + 51 L-leucyl-tRNA(leu) + 29 L-lysyl-tRNA(lys) + 9 L-methionyl-tRNA(met) + 21 L-phenylalanyl-tRNA(phe) + 33 L-prolyl-tRNA(pro) + 38 L-seryl-tRNA(ser) + 36 L-threonyl-tRNA(thr) + 14 L-tryptophanyl-tRNA(trp) + 21 L-tyrosyl-tRNA(tyr) + 37 L-valyl-tRNA(val) → 1866 ADP + 2475 H+ + 1866 Pi + prothrombin + 42 tRNA(ala) + 44 tRNA(arg) + 25 tRNA(asn) + 35 tRNA(asp) + 26 tRNA(cys) + 26 tRNA(gln) + 51 tRNA(glu) + 49 tRNA(gly) + 13 tRNA(his) + 22 tRNA(ile) + 51 tRNA(leu) + 29 tRNA(lys) + 9 tRNA(met) + 21 tRNA(phe) + 33 tRNA(pro) + 38 tRNA(ser) + 36 tRNA(thr) + 14 tRNA(trp) + 21 tRNA(tyr) + 37 tRNA(val)  (cytosol)
   Genes: F2 Closed in the default model.

14. MAR05164
   2094 ATP + 52 glycyl-tRNA(gly) + 2095 H2O + 61 L-alanyl-tRNA(ala) + 27 L-arginyl-tRNA(arg) + 34 L-asparaginyl-tRNA(asn) + 45 L-aspartyl-tRNA(asp) + 40 L-cysteinyl-tRNA(cys) + 17 L-glutaminyl-tRNA(gln) + 42 L-glutamyl-tRNA(glu) + 19 L-histidyl-tRNA(his) + 15 L-isoleucyl-tRNA(ile) + 65 L-leucyl-tRNA(leu) + 58 L-lysyl-tRNA(lys) + 10 L-methionyl-tRNA(met) + 28 L-phenylalanyl-tRNA(phe) + 32 L-prolyl-tRNA(pro) + 41 L-seryl-tRNA(ser) + 30 L-threonyl-tRNA(thr) + 8 L-tryptophanyl-tRNA(trp) + 26 L-tyrosyl-tRNA(tyr) + 48 L-valyl-tRNA(val) → MAM00186c + 2094 ADP + 2790 H+ + 2094 Pi + 61 tRNA(ala) + 27 tRNA(arg) + 34 tRNA(asn) + 45 tRNA(asp) + 40 tRNA(cys) + 17 tRNA(gln) + 42 tRNA(glu) + 52 tRNA(gly) + 19 tRNA(his) + 15 tRNA(ile) + 65 tRNA(leu) + 58 tRNA(lys) + 10 tRNA(met) + 28 tRNA(phe) + 32 tRNA(pro) + 41 tRNA(ser) + 30 tRNA(thr) + 8 tRNA(trp) + 26 tRNA(tyr) + 48 tRNA(val)  (cytosol)
   Genes: TFRC

15. MAR05165
   951 ATP + 18 glycyl-tRNA(gly) + 952 H2O + 39 L-alanyl-tRNA(ala) + 34 L-arginyl-tRNA(arg) + L-asparaginyl-tRNA(asn) + 11 L-aspartyl-tRNA(asp) + 2 L-cysteinyl-tRNA(cys) + 32 L-glutaminyl-tRNA(gln) + 40 L-glutamyl-tRNA(glu) + 2 L-histidyl-tRNA(his) + 2 L-isoleucyl-tRNA(ile) + 41 L-leucyl-tRNA(leu) + 13 L-lysyl-tRNA(lys) + 8 L-methionyl-tRNA(met) + 4 L-phenylalanyl-tRNA(phe) + 8 L-prolyl-tRNA(pro) + 14 L-seryl-tRNA(ser) + 12 L-threonyl-tRNA(thr) + 8 L-tryptophanyl-tRNA(trp) + 4 L-tyrosyl-tRNA(tyr) + 24 L-valyl-tRNA(val) → 951 ADP + apoE + 1264 H+ + 951 Pi + 39 tRNA(ala) + 34 tRNA(arg) + tRNA(asn) + 11 tRNA(asp) + 2 tRNA(cys) + 32 tRNA(gln) + 40 tRNA(glu) + 18 tRNA(gly) + 2 tRNA(his) + 2 tRNA(ile) + 41 tRNA(leu) + 13 tRNA(lys) + 8 tRNA(met) + 4 tRNA(phe) + 8 tRNA(pro) + 14 tRNA(ser) + 12 tRNA(thr) + 8 tRNA(trp) + 4 tRNA(tyr) + 24 tRNA(val)  (cytosol)
   Genes: APOE Closed in the default model.

16. MAR05166, EC 3.4.24.19
   801 ATP + 11 glycyl-tRNA(gly) + 802 H2O + 23 L-alanyl-tRNA(ala) + 17 L-arginyl-tRNA(arg) + 5 L-asparaginyl-tRNA(asn) + 16 L-aspartyl-tRNA(asp) + 19 L-glutaminyl-tRNA(gln) + 30 L-glutamyl-tRNA(glu) + 6 L-histidyl-tRNA(his) + 41 L-leucyl-tRNA(leu) + 22 L-lysyl-tRNA(lys) + 4 L-methionyl-tRNA(met) + 8 L-phenylalanyl-tRNA(phe) + 10 L-prolyl-tRNA(pro) + 16 L-seryl-tRNA(ser) + 12 L-threonyl-tRNA(thr) + 5 L-tryptophanyl-tRNA(trp) + 7 L-tyrosyl-tRNA(tyr) + 15 L-valyl-tRNA(val) → 801 ADP + apoA1 + 1061 H+ + 801 Pi + 23 tRNA(ala) + 17 tRNA(arg) + 5 tRNA(asn) + 16 tRNA(asp) + 19 tRNA(gln) + 30 tRNA(glu) + 11 tRNA(gly) + 6 tRNA(his) + 41 tRNA(leu) + 22 tRNA(lys) + 4 tRNA(met) + 8 tRNA(phe) + 10 tRNA(pro) + 16 tRNA(ser) + 12 tRNA(thr) + 5 tRNA(trp) + 7 tRNA(tyr) + 15 tRNA(val)  (cytosol)
   Genes: BMP1 Closed in the default model.

17. MAR05167
   315 ATP + 5 glycyl-tRNA(gly) + 316 H2O + 8 L-alanyl-tRNA(ala) + 3 L-asparaginyl-tRNA(asn) + 7 L-aspartyl-tRNA(asp) + 5 L-cysteinyl-tRNA(cys) + 5 L-glutaminyl-tRNA(gln) + 10 L-glutamyl-tRNA(glu) + L-histidyl-tRNA(his) + 4 L-isoleucyl-tRNA(ile) + 6 L-leucyl-tRNA(leu) + 12 L-lysyl-tRNA(lys) + 3 L-methionyl-tRNA(met) + 9 L-phenylalanyl-tRNA(phe) + 3 L-prolyl-tRNA(pro) + 7 L-seryl-tRNA(ser) + 4 L-threonyl-tRNA(thr) + L-tryptophanyl-tRNA(trp) + L-tyrosyl-tRNA(tyr) + 11 L-valyl-tRNA(val) → 315 ADP + 415 H+ + 315 Pi + thioredoxin + 8 tRNA(ala) + 3 tRNA(asn) + 7 tRNA(asp) + 5 tRNA(cys) + 5 tRNA(gln) + 10 tRNA(glu) + 5 tRNA(gly) + tRNA(his) + 4 tRNA(ile) + 6 tRNA(leu) + 12 tRNA(lys) + 3 tRNA(met) + 9 tRNA(phe) + 3 tRNA(pro) + 7 tRNA(ser) + 4 tRNA(thr) + tRNA(trp) + tRNA(tyr) + 11 tRNA(val)  (cytosol)
   Evidence: PMID 14702039, 15164053, 16097034, 1874447, 1998498, 2176490, 2785919, 3170595 Closed in the default model.

18. MAR05168
   498 ATP + 10 glycyl-tRNA(gly) + 499 H2O + 11 L-alanyl-tRNA(ala) + 9 L-arginyl-tRNA(arg) + 4 L-asparaginyl-tRNA(asn) + 12 L-aspartyl-tRNA(asp) + 3 L-cysteinyl-tRNA(cys) + 10 L-glutaminyl-tRNA(gln) + 6 L-glutamyl-tRNA(glu) + 3 L-histidyl-tRNA(his) + 9 L-isoleucyl-tRNA(ile) + 15 L-leucyl-tRNA(leu) + 11 L-lysyl-tRNA(lys) + 4 L-methionyl-tRNA(met) + 6 L-phenylalanyl-tRNA(phe) + 12 L-prolyl-tRNA(pro) + 8 L-seryl-tRNA(ser) + 12 L-threonyl-tRNA(thr) + 2 L-tryptophanyl-tRNA(trp) + 2 L-tyrosyl-tRNA(tyr) + 17 L-valyl-tRNA(val) → 498 ADP + 666 H+ + mitothioredoxin + 498 Pi + 11 tRNA(ala) + 9 tRNA(arg) + 4 tRNA(asn) + 12 tRNA(asp) + 3 tRNA(cys) + 10 tRNA(gln) + 6 tRNA(glu) + 10 tRNA(gly) + 3 tRNA(his) + 9 tRNA(ile) + 15 tRNA(leu) + 11 tRNA(lys) + 4 tRNA(met) + 6 tRNA(phe) + 12 tRNA(pro) + 8 tRNA(ser) + 12 tRNA(thr) + 2 tRNA(trp) + 2 tRNA(tyr) + 17 tRNA(val)  (cytosol)
   Evidence: PMID 10591208, 12032145, 12080052, 15461802, 15489334, 16195549 Closed in the default model.

19. MAR05169
   855 ATP + 21 glycyl-tRNA(gly) + 856 H2O + 21 L-alanyl-tRNA(ala) + 20 L-arginyl-tRNA(arg) + 11 L-asparaginyl-tRNA(asn) + 10 L-aspartyl-tRNA(asp) + 5 L-cysteinyl-tRNA(cys) + 17 L-glutaminyl-tRNA(gln) + 22 L-glutamyl-tRNA(glu) + 6 L-histidyl-tRNA(his) + 10 L-isoleucyl-tRNA(ile) + 31 L-leucyl-tRNA(leu) + 19 L-lysyl-tRNA(lys) + 12 L-methionyl-tRNA(met) + 6 L-phenylalanyl-tRNA(phe) + 12 L-prolyl-tRNA(pro) + 20 L-seryl-tRNA(ser) + 12 L-threonyl-tRNA(thr) + 5 L-tryptophanyl-tRNA(trp) + 4 L-tyrosyl-tRNA(tyr) + 21 L-valyl-tRNA(val) → 855 ADP + 1147 H+ + 855 Pi + STAR + 21 tRNA(ala) + 20 tRNA(arg) + 11 tRNA(asn) + 10 tRNA(asp) + 5 tRNA(cys) + 17 tRNA(gln) + 22 tRNA(glu) + 21 tRNA(gly) + 6 tRNA(his) + 10 tRNA(ile) + 31 tRNA(leu) + 19 tRNA(lys) + 12 tRNA(met) + 6 tRNA(phe) + 12 tRNA(pro) + 20 tRNA(ser) + 12 tRNA(thr) + 5 tRNA(trp) + 4 tRNA(tyr) + 21 tRNA(val)  (cytosol) Closed in the default model.

20. MAR05170
   579 ATP + 13 glycyl-tRNA(gly) + 580 H2O + 10 L-alanyl-tRNA(ala) + 4 L-arginyl-tRNA(arg) + 3 L-asparaginyl-tRNA(asn) + 9 L-aspartyl-tRNA(asp) + 8 L-cysteinyl-tRNA(cys) + 4 L-glutaminyl-tRNA(gln) + 11 L-glutamyl-tRNA(glu) + 3 L-histidyl-tRNA(his) + 12 L-isoleucyl-tRNA(ile) + 28 L-leucyl-tRNA(leu) + 11 L-lysyl-tRNA(lys) + 4 L-methionyl-tRNA(met) + 5 L-phenylalanyl-tRNA(phe) + 19 L-prolyl-tRNA(pro) + 20 L-seryl-tRNA(ser) + 10 L-threonyl-tRNA(thr) + 3 L-tryptophanyl-tRNA(trp) + 4 L-tyrosyl-tRNA(tyr) + 12 L-valyl-tRNA(val) → 579 ADP + GM2A + 767 H+ + 579 Pi + 10 tRNA(ala) + 4 tRNA(arg) + 3 tRNA(asn) + 9 tRNA(asp) + 8 tRNA(cys) + 4 tRNA(gln) + 11 tRNA(glu) + 13 tRNA(gly) + 3 tRNA(his) + 12 tRNA(ile) + 28 tRNA(leu) + 11 tRNA(lys) + 4 tRNA(met) + 5 tRNA(phe) + 19 tRNA(pro) + 20 tRNA(ser) + 10 tRNA(thr) + 3 tRNA(trp) + 4 tRNA(tyr) + 12 tRNA(val)  (cytosol) Closed in the default model.

21. MAR05171
   975 ATP + 28 glycyl-tRNA(gly) + 976 H2O + 38 L-alanyl-tRNA(ala) + 23 L-arginyl-tRNA(arg) + 5 L-asparaginyl-tRNA(asn) + 14 L-aspartyl-tRNA(asp) + 6 L-cysteinyl-tRNA(cys) + 7 L-glutaminyl-tRNA(gln) + 15 L-glutamyl-tRNA(glu) + 10 L-histidyl-tRNA(his) + 6 L-isoleucyl-tRNA(ile) + 37 L-leucyl-tRNA(leu) + 14 L-lysyl-tRNA(lys) + 14 L-methionyl-tRNA(met) + 10 L-phenylalanyl-tRNA(phe) + 26 L-prolyl-tRNA(pro) + 25 L-seryl-tRNA(ser) + 10 L-threonyl-tRNA(thr) + 3 L-tryptophanyl-tRNA(trp) + 14 L-tyrosyl-tRNA(tyr) + 20 L-valyl-tRNA(val) → 975 ADP + apocytochrome-C + 1308 H+ + 975 Pi + 38 tRNA(ala) + 23 tRNA(arg) + 5 tRNA(asn) + 14 tRNA(asp) + 6 tRNA(cys) + 7 tRNA(gln) + 15 tRNA(glu) + 28 tRNA(gly) + 10 tRNA(his) + 6 tRNA(ile) + 37 tRNA(leu) + 14 tRNA(lys) + 14 tRNA(met) + 10 tRNA(phe) + 26 tRNA(pro) + 25 tRNA(ser) + 10 tRNA(thr) + 3 tRNA(trp) + 14 tRNA(tyr) + 20 tRNA(val)  (cytosol) Closed in the default model.

22. MAR05172
   1050 ATP + 18 glycyl-tRNA(gly) + 1051 H2O + 22 L-alanyl-tRNA(ala) + 12 L-arginyl-tRNA(arg) + 12 L-asparaginyl-tRNA(asn) + 26 L-aspartyl-tRNA(asp) + 6 L-cysteinyl-tRNA(cys) + 14 L-glutaminyl-tRNA(gln) + 15 L-glutamyl-tRNA(glu) + 9 L-histidyl-tRNA(his) + 12 L-isoleucyl-tRNA(ile) + 39 L-leucyl-tRNA(leu) + 18 L-lysyl-tRNA(lys) + 8 L-methionyl-tRNA(met) + 20 L-phenylalanyl-tRNA(phe) + 15 L-prolyl-tRNA(pro) + 31 L-seryl-tRNA(ser) + 25 L-threonyl-tRNA(thr) + 7 L-tryptophanyl-tRNA(trp) + 13 L-tyrosyl-tRNA(tyr) + 28 L-valyl-tRNA(val) → 1050 ADP + glycogenin + 1389 H+ + 1050 Pi + 22 tRNA(ala) + 12 tRNA(arg) + 12 tRNA(asn) + 26 tRNA(asp) + 6 tRNA(cys) + 14 tRNA(gln) + 15 tRNA(glu) + 18 tRNA(gly) + 9 tRNA(his) + 12 tRNA(ile) + 39 tRNA(leu) + 18 tRNA(lys) + 8 tRNA(met) + 20 tRNA(phe) + 15 tRNA(pro) + 31 tRNA(ser) + 25 tRNA(thr) + 7 tRNA(trp) + 13 tRNA(tyr) + 28 tRNA(val)  (cytosol)
   Evidence: PMID 10395894, 10721716, 15489334, 8602861, 8661012 Closed in the default model.

23. MAR05174
   1425 ATP + 32 glycyl-tRNA(gly) + 1426 H2O + 34 L-alanyl-tRNA(ala) + 22 L-arginyl-tRNA(arg) + 20 L-asparaginyl-tRNA(asn) + 22 L-aspartyl-tRNA(asp) + 10 L-cysteinyl-tRNA(cys) + 13 L-glutaminyl-tRNA(gln) + 31 L-glutamyl-tRNA(glu) + 16 L-histidyl-tRNA(his) + 25 L-isoleucyl-tRNA(ile) + 38 L-leucyl-tRNA(leu) + 35 L-lysyl-tRNA(lys) + 7 L-methionyl-tRNA(met) + 21 L-phenylalanyl-tRNA(phe) + 20 L-prolyl-tRNA(pro) + 43 L-seryl-tRNA(ser) + 25 L-threonyl-tRNA(thr) + 9 L-tryptophanyl-tRNA(trp) + 17 L-tyrosyl-tRNA(tyr) + 35 L-valyl-tRNA(val) → 1425 ADP + 1904 H+ + LPL + 1425 Pi + 34 tRNA(ala) + 22 tRNA(arg) + 20 tRNA(asn) + 22 tRNA(asp) + 10 tRNA(cys) + 13 tRNA(gln) + 31 tRNA(glu) + 32 tRNA(gly) + 16 tRNA(his) + 25 tRNA(ile) + 38 tRNA(leu) + 35 tRNA(lys) + 7 tRNA(met) + 21 tRNA(phe) + 20 tRNA(pro) + 43 tRNA(ser) + 25 tRNA(thr) + 9 tRNA(trp) + 17 tRNA(tyr) + 35 tRNA(val)  (cytosol) Closed in the default model.

24. PROTEIN_BS (MAR13078)
   0.6 alanine + 0.377 arginine + 0.2881 asparagine + 0.359 aspartate + 0.145 cysteine + 0.386 glutamate + 0.322 glutamine + 0.538 glycine + 0.143 histidine + 0.324 isoleucine + 0.564 leucine + 0.57 lysine + 0.138 methionine + 0.219 phenylalanine + 0.313 proline + 0.43 serine + 0.386 threonine + 0.044 tryptophan + 0.182 tyrosine + 0.416 valine → [protein]  (cytosol)

Genes: ALB, SERPINA3, SERPINA1, APOB, APOC1, APOC2, APOC3, FGA, PLG, F2, TFRC, APOE, BMP1